907.0 (lanl/friendlyNets): Fatty Acid Degradation
Organism: Megasphaera elsdenii
4 reactions and 7 genes.
The model file names no subsystems; reactions are grouped by the subsystem or pathway that their identifiers have in BiGG, VMH, KEGG or MetaCyc, so a group may be only a fragment of its pathway.

reaction | equation | compartment | EC | gene rule | PMID
rxn01451_c0: (S)-3-Hydroxybutanoyl-CoA:NAD+ oxidoreductase | NAD + (S)-3-Hydroxybutyryl-CoA ⇌ NADH + H+ + Acetoacetyl-CoA | cytosol | 1.1.1.211, 1.1.1.35 | WP_022496988.1 | -
rxn00178_c0: Acetyl-CoA:acetyl-CoA C-acetyltransferase | 2 Acetyl-CoA ⇌ CoA + Acetoacetyl-CoA | cytosol | 2.3.1.9 | WP_014015982.1 or WP_014015982.1 or WP_014015981.1 | -
rxn02167_c0: (S)-3-Hydroxybutanoyl-CoA hydro-lyase | (S)-3-Hydroxybutyryl-CoA ⇌ H2O + Crotonyl-CoA | cytosol | 4.2.1.-, 4.2.1.17, 4.2.1.55 | WP_022496988.1 | -
rxn00872_c0: Butanoyl-CoA:oxygen 2-oxidoreductase | Crotonyl-CoA + FADH2 → FAD + H+ + Butyryl-CoA | cytosol | 1.3.3.6, 1.3.8.1, 1.3.99.- | WP_106669705.1 or WP_014015428.1 or WP_027895121.1 or WP_027894704.1 | -

Genes: WP_022496988.1, WP_014015982.1, WP_014015981.1, WP_106669705.1, WP_014015428.1, WP_027895121.1, WP_027894704.1